One subsystem of Shewanella_baltica_S5_bc05_testmultiplegenomes (TheMEMOLab/SalmonMicrobialGenomeAtlas_SMGA), a genome-scale metabolic model of Shewanella baltica: 8 reactions and 12 genes.
The model file names no subsystems; reactions are grouped by the subsystem or pathway that their identifiers have in BiGG, VMH, KEGG or MetaCyc, so a group may be only a fragment of its pathway.

reaction | equation | compartment | EC | gene rule | PMID
biotin synthase | 2 S-Adenosyl-L-methionine + L-Cysteine + Dethiobiotin -> 2 L-Methionine + L-Alanine + Biotin + 2 5'-Deoxyadenosine | cytosol | 2.8.1.6 | Shewanella_baltica_S5_bc05__testmultiplegenomes.RAST.CDS.1857 | -
3 oxo glutaryl acp methyl ester synthase | Malonyl-[acyl-carrier protein] + Malonyl-acp-methyl-ester <-> CO2 + ACP + 3-Ketoglutaryl-ACP-methyl-ester | cytosol | - | Shewanella_baltica_S5_bc05__testmultiplegenomes.RAST.CDS.2752 or Shewanella_baltica_S5_bc05__testmultiplegenomes.RAST.CDS.2839 or Shewanella_baltica_S5_bc05__testmultiplegenomes.RAST.CDS.4310 or Shewanella_baltica_S5_bc05__testmultiplegenomes.RAST.CDS.1580 or Shewanella_baltica_S5_bc05__testmultiplegenomes.RAST.CDS.1817 or Shewanella_baltica_S5_bc05__testmultiplegenomes.RAST.CDS.4307 or Shewanella_baltica_S5_bc05__testmultiplegenomes.RAST.CDS.4293 | -
3 oxo glutaryl acp methyl ester reductase | H+ + NADPH + 3-Ketoglutaryl-ACP-methyl-ester <-> NADP+ + 3-Hydroxyglutaryl-ACP-methyl-ester | cytosol | 1.1.1.100 | Shewanella_baltica_S5_bc05__testmultiplegenomes.RAST.CDS.4309 or Shewanella_baltica_S5_bc05__testmultiplegenomes.RAST.CDS.1815 | -
RXN 11477c | 3-Hydroxyglutaryl-ACP-methyl-ester -> H2O + Enoylglutaryl-ACP-methyl-esters | cytosol | 4.2.1.59 | Shewanella_baltica_S5_bc05__testmultiplegenomes.RAST.CDS.1481 | -
RXN 11478c | H+ + NADPH + Enoylglutaryl-ACP-methyl-esters <-> NADP+ + Glutaryl-ACP-methyl-esters | cytosol | 1.3.1.10 | Shewanella_baltica_S5_bc05__testmultiplegenomes.RAST.CDS.1639 | -
RXN 11479c | Malonyl-[acyl-carrier protein] + Glutaryl-ACP-methyl-esters -> CO2 + ACP + 3-Ketopimeloyl-ACP-methyl-esters | cytosol | 2.3.1.41 | Shewanella_baltica_S5_bc05__testmultiplegenomes.RAST.CDS.2839 or Shewanella_baltica_S5_bc05__testmultiplegenomes.RAST.CDS.4307 or Shewanella_baltica_S5_bc05__testmultiplegenomes.RAST.CDS.4293 or Shewanella_baltica_S5_bc05__testmultiplegenomes.RAST.CDS.4310 | -
3 oxo pimeloyl acp methyl ester reductase | H+ + NADPH + 3-Ketopimeloyl-ACP-methyl-esters <-> NADP+ + 3-hydroxypimeloyl-ACP-methyl-esters | cytosol | 1.1.1.100 | Shewanella_baltica_S5_bc05__testmultiplegenomes.RAST.CDS.4309 or Shewanella_baltica_S5_bc05__testmultiplegenomes.RAST.CDS.1815 | -
RXN 11481c | 3-hydroxypimeloyl-ACP-methyl-esters -> H2O + Enoylpimeloyl-ACP-methyl-esters | cytosol | 4.2.1.59 | Shewanella_baltica_S5_bc05__testmultiplegenomes.RAST.CDS.1481 | -

Subsystem: biotin biosynthesis I